One subsystem of Path2Models BMID000000141602, a genome-scale metabolic model of Chloroflexus aggregans (strain MD-66 / DSM 9485): 1 reaction and 1 gene.
The model assigns no subsystems; reactions are grouped by the KEGG pathway of their KEGG reaction, so a group may be only a fragment of its pathway. Arrows are two-way because the pipeline did not curate directions.

1. sedoheptulose-7-phosphate:D-glyceraldehyde-3-phosphate glycolaldehydetransferase, EC 2.2.1.-, 2.2.1.1
   sedoheptulose 7-phosphate(2-) + 1-deoxy-1-imino-D-erythrose 4-phosphate <-> 3-amino-3-deoxy-D-fructose 6-phosphate + D-ribose 5-phosphate  (intracellular)
   Genes: Cagg_1883

Subsystem: Biosynthesis of ansamycins